# De Novo Triacylglycerol Biosynthesis TG(15:0/15:0/18:0) (SMP0064747, PW065757)

Organism: Mus musculus
Category: Metabolic
Propagated by homology from PW017826

## Summary
A triglyceride (TG, triacylglycerol, TAG, or triacylglyceride) is an ester derived from glycerol and three fatty acids. Triglycerides are the main constituents of body fat in humans and other animals, as well as vegetable fat. They are also present in the blood to enable the bidirectional transference of adipose fat and blood glucose from the liver, and are a major component of human skin oils (Wikipedia). De novo biosynthesis of triglycerides is also known as the phosphatidic acid pathway, and it is mainly associated with the liver and adipose tissue. All membrane-localized enzymes are coloured dark green in the image. First, dihydroxyacetone phosphate (or glycerone phosphate) from glycolysis is used by the cytosolic enzyme glycerol-3-phosphate dehydrogenase [NAD(+)] to synthesize sn-glycerol 3-phosphate. Second, the mitochondrial outer membrane enzyme glycerol-3-phosphate acyltransferase esterifies an acyl-group to the sn-1 position of sn-glycerol 3-phosphate to form 1-acyl-sn-glycerol 3-phosphate (lysophosphatidic acid or LPA). The next three steps are localized to the endoplasmic reticulum membrane. The enzyme 1-acyl-sn-glycerol-3-phosphate acyltransferase converts LPA into phosphatidic acid (1,2-diacyl-sn-glycerol 3-phosphate) by esterifying an acyl-group to the sn-2 position of the glycerol backbone. Next, magnesium-dependent phosphatidate phosphatase catalyzes the conversion of phosphatidic acid into diacylglycerol. Last, the enzyme diacylglycerol O-acyltransferase synthesizes triacylglycerol from diacylglycerol and a fatty acyl-CoA.

## Proteins
Diacylglycerol O-acyltransferase 1 (Dgat1, Q9Z2A7); Glycerol-3-phosphate acyltransferase 1, mitochondrial (Gpam, Q61586); Phosphatidate phosphatase LPIN1 (Lpin1, Q91ZP3); 1-acyl-sn-glycerol-3-phosphate acyltransferase beta (Agpat2, Q8K3K7); Glycerol-3-phosphate dehydrogenase [NAD(+)], cytoplasmic (Gpd1, P13707)

## Metabolites
Coenzyme A; DG(15:0/15:0/0:0); Dihydroxyacetone phosphate; Glycerol 3-phosphate; Hydrogen Ion; LPA(15:0/0:0); NAD; NADH; PA(15:0/15:0); Pentadecanoyl-CoA; Phosphate; Stearoyl-CoA; TG(15:0/15:0/18:0); Water

## Reactions and transport
1. NADH + Dihydroxyacetone phosphate + Hydrogen Ion => NAD + Glycerol 3-phosphate; catalysed by Glycerol-3-phosphate dehydrogenase [NAD(+)], cytoplasmic (Gpd1)
2. Pentadecanoyl-CoA + Glycerol 3-phosphate => Coenzyme A + LPA(15:0/0:0); catalysed by Glycerol-3-phosphate acyltransferase 1, mitochondrial (Gpam)
3. Transport: LPA(15:0/0:0) [Mitochondrial Outer Membrane] => LPA(15:0/0:0) [Endoplasmic Reticulum Membrane]
4. Pentadecanoyl-CoA + LPA(15:0/0:0) => Coenzyme A + PA(15:0/15:0); catalysed by 1-acyl-sn-glycerol-3-phosphate acyltransferase beta (Agpat2)
5. Water + PA(15:0/15:0) => Phosphate + DG(15:0/15:0/0:0); catalysed by Phosphatidate phosphatase LPIN1 (Lpin1)
6. Stearoyl-CoA + DG(15:0/15:0/0:0) => Coenzyme A + TG(15:0/15:0/18:0); catalysed by Diacylglycerol O-acyltransferase 1 (Dgat1)

## Linked pathways
Glycolysis via Dihydroxyacetone phosphate

## References
PMID 8944226